One subsystem of SRR9206427.asm1 (Gibbons-Lab/2021_microbiome_course_data), a genome-scale metabolic model of an organism or community that the file does not name: 6 reactions and 4 genes.
The model file names no subsystems; reactions are grouped by the subsystem or pathway that their identifiers have in BiGG, VMH, KEGG or MetaCyc, so a group may be only a fragment of its pathway.

1. DACL
   4-aminobenzoate-glutamate + H2O + H+ ⇌ 4-Aminobenzoate + D-Glutamate  (cytosol)

2. Dihydropteroate synthase
   2 Amino 4 hydroxy 6 hydroxymethyl 7 8 dihydropteridine + 4-Aminobenzoate → Dihydropteroate + H2O  (cytosol)
   Genes: k141_183_66
   MetaNetX MNXR142732

3. Dihydrofolate:NAD+ oxidoreductase, EC 1.5.1.3
   Folate + H+ + NADH → 7,8-Dihydrofolate + NAD+  (cytosol)
   Genes: k141_475_175
   KEGG R02235; MetaNetX MNXR97399

4. Dihydroneopterin aldolase
   Dihydroneopterin → 2 Amino 4 hydroxy 6 hydroxymethyl 7 8 dihydropteridine + Glycolaldehyde  (cytosol)
   Genes: k141_277_39 or k141_475_51
   MetaNetX MNXR138235

5. 5,6,7,8-Tetrahydrofolate:NAD+ oxidoreductase, EC 1.5.1.3
   Folate + 2 H+ + 2 NADH → 2 NAD+ + 5,6,7,8-Tetrahydrofolate  (cytosol)
   Genes: k141_475_175
   KEGG R00937; MetaNetX MNXR104809

6. 5,6,7,8-Tetrahydrofolate:NADP+ oxidoreductase, EC 1.5.1.3
   Folate + 2 H+ + 2 NADPH → 2 NADP+ + 5,6,7,8-Tetrahydrofolate  (cytosol)
   Genes: k141_475_175
   KEGG R00940; MetaNetX MNXR104810

Genes: k141_475_175, k141_277_39, k141_475_51, k141_183_66

Subsystem: Folate biosynthesis